AGORA2 Campylobacter curvus 525 92: Pyruvate metabolism
Organism: Campylobacter curvus 525 92
11 reactions and 10 genes.

- Acetyl-CoA + Carboxybiotin-carboxyl-carrier protein -> Holocarboxylase (biotin covalent bound to Lys residue of apoC) + Malonyl-CoA in the cytosol. Acetyl-CoA:carbon-dioxide ligase (ADP-forming) (EC 6.4.1.2), encoded by 360105.10.peg.1580 and 360105.10.peg.379.
- Acetate + ATP <-> Acetyl phosphate + ADP in the cytosol. acetate kinase (EC 2.7.2.1), encoded by 360105.10.peg.974.
- Acetyl-CoA + phosphate <-> Acetyl phosphate + CoA in the cytosol. phosphotransacetylase (EC 2.3.1.8), encoded by 360105.10.peg.975.
- butanol + NAD+ <-> Butanal + H+ + NADH in the cytosol. alcohol dehydrogenase (butanol) (EC 1.1.1.-), encoded by 360105.10.peg.40.
- H2O + (R)-S-lactoylglutathionate(1-) -> Reduced glutathione + H+ + D-lactate in the cytosol. Hydroxyacylglutathione Hydrolase (EC 3.1.2.6), encoded by 360105.10.peg.806.
- H2O + (S)-lactaldehyde + NAD+ -> 2 H+ + L-lactate + NADH in the cytosol. Lactaldehyde Dehydrogenase (EC 1.2.1.22), encoded by 360105.10.peg.906.
- 2 Ferricytochrome c + L-lactate -> 2 Ferrocytochrome C + 2 H+ + Pyruvate in the cytosol. L-Lactate dehydrogenase, irreversible, encoded by 360105.10.peg.637.
- Acetyl-CoA + CO2 + Reduced ferredoxin <-> CoA + Oxidized ferredoxin + H+ + Pyruvate in the cytosol. Pyruvate-flavodoxin oxidoreductase (EC 1.2.7.-) (EC 1.2.7.1), encoded by 360105.10.peg.306.
- L-lactate + Ubiquinone-8 -> Pyruvate + Ubiquinol-8 in the cytosol. L-Lactate dehydrogenase (ubiquinone) (EC 1.1.2.3), encoded by 360105.10.peg.637.
- L-lactate + Menaquinone 8 -> Menaquinol 8 + Pyruvate in the cytosol. L-Lactate dehydrogenase (menaquinone) (EC 1.1.2.3), encoded by 360105.10.peg.637.
- L-malate + NADP+ -> CO2 + NADPH + Pyruvate in the cytosol. Malic Enzyme (NADP) (EC 1.1.1.40), encoded by 360105.10.peg.1752.